One subsystem of reduced_model_S42 (LewisLabUCSD/iCHO3K), a genome-scale metabolic model of an organism or community that the file does not name: 29 reactions and 47 genes.

1. glyceraldehyde-3-phosphate dehydrogenase (NADH Repair)
   h2o + nicotinamide adenine dinucleotide - reduced -> (R)-Nadhx(2-)  (mitochondrion)
   Genes: Gapdh

2. NAD(P)h_x epimerase
   (R)-Nadhx(2-) -> (6s)-6-beta-hydroxy-1,4,5,6-tetrahydronicotinamide-adenine dinucleotide  (mitochondrion)
   Genes: Naxe

3. NAD(P)h_x dehydratase
   atp c10h12n5o13p3 + (6s)-6-beta-hydroxy-1,4,5,6-tetrahydronicotinamide-adenine dinucleotide -> proton + nicotinamide adenine dinucleotide - reduced + adp c10h12n5o10p2 + phosphate  (mitochondrion)
   Genes: Naxd

4. glyceraldehyde-3-phosphate dehydrogenase (NADPH Repair)
   h2o + nicotinamide adenine dinucleotide phosphate - reduced -> (R)-Nadphx  (mitochondrion)
   Genes: Gapdh

5. NAD(P)h_x epimerase
   (R)-Nadphx -> (S)-Nadphx  (mitochondrion)
   Genes: Naxe

6. NAD(P)h_x dehydratase
   atp c10h12n5o13p3 + (S)-Nadphx -> proton + nicotinamide adenine dinucleotide phosphate - reduced + adp c10h12n5o10p2 + phosphate  (mitochondrion)
   Genes: Naxd

7. NAD kinase, mitochondrial, EC 2.7.1.23
   nicotinamide adenine dinucleotide + atp c10h12n5o13p3 -> proton + nicotinamide adenine dinucleotide phosphate + adp c10h12n5o10p2  (mitochondrion)
   Genes: Nadk2

8. BiGGRxn81
   nicotinamide adenine dinucleotide + dgtp c10h12n5o13p3 <-> proton + nicotinamide adenine dinucleotide phosphate + dgdp c10h12n5o10p2  (cytosol)
   Genes: Nadk2

9. BiGGRxn71
   h2o [mitochondrion] + nicotinamide adenine dinucleotide [mitochondrion] <-> proton [mitochondrion] + adpribose c15h21n5o14p2 [cytosol] + nicotinamide [mitochondrion]
   Genes: Sirt4 or Sirt7 or Sirt3 or Sirt1 or Acer3 or Sirt5 or Sirt2 or Naaa

10. BiGGRxn72
   h2o + nicotinamide adenine dinucleotide phosphate <-> nicotinamide adenine dinucleotide + phosphate  (mitochondrion)
   Genes: Ctdspl2 or Inpp5f or LOC100758638 or Ptpdc1 or Pxylp1 or Sgpp2 or Sacm1l or Fig4 or Plpp6 or LOC107977536 or LOC107977589

11. NAD+:Protein-L-Arginine ADP-D-Ribosyltransferase
   nicotinamide adenine dinucleotide + protein-l-arginine -> proton + protein-omega-n-(adenosine-5'-diphosphate-d-ribosyl)-l-arginine + nicotinamide  (cytosol)
   Genes: Sirt6 or Art4 or Art1 or Art5

12. NMN synthetase, EC 2.4.2.12
   proton + 5-phospho-alpha-d-ribose 1-diphosphate + nicotinamide -> diphosphate + nmn c11h14n2o8p  (cytosol)
   Genes: Nampt

13. Nicotinamide-Nucleotide Adenylyltransferase
   atp c10h12n5o13p3 + proton + nmn c11h14n2o8p <-> diphosphate + nicotinamide adenine dinucleotide  (cytosol)
   Genes: Nmnat3 or Nmnat2 or Nmnat2

14. Nicotinamide N-methyltransferase, EC 2.1.1.1
   s-adenosyl-l-methionine + nicotinamide -> s-adenosyl-l-homocysteine + 1 methylnicotinamide c7h9n2o  (cytosol)
   Genes: Nnmt

15. purine-nucleoside phosphorylase, EC 2.4.2, 2.4.2.1
   phosphate + n ribosylnicotinamide c11h15n2o5 <-> proton + alpha-d-ribose 1-phosphate + nicotinamide  (cytosol)
   Genes: Pnp

16. nucleotide phosphatase, EC 2.4.2.1
   proton + alpha-d-ribose 1-phosphate + nicotinate -> phosphate + nicotinate d-ribonucleoside  (cytosol)
   Genes: Pnp

17. Nicotinate D-Ribonucleoside Kinase, EC 2.7.1.173
   atp c10h12n5o13p3 + nicotinate d-ribonucleoside -> proton + adp c10h12n5o10p2 + nicotinate d-ribonucleotide  (cytosol)

18. nicotinate phosphoribosyltransferase
   atp c10h12n5o13p3 + h2o + 5-phospho-alpha-d-ribose 1-diphosphate + nicotinate <-> diphosphate + phosphate + adp c10h12n5o10p2 + nicotinate d-ribonucleotide  (cytosol)
   Genes: Naprt

19. Nicotinate-Nucleotide Adenylyltransferase, EC 2.7.7.1, 2.7.7.18
   atp c10h12n5o13p3 + proton + nicotinate d-ribonucleotide -> diphosphate + deamino-nad+  (cytosol)
   Genes: Nmnat3 or Nmnat2 or Nmnat2 or Nmnat1

20. Deamino-NAD+ nucleotidohydrolase Nicotinate and nicotinamide metabolism EC:3.6.1.9, EC 3.6.1.22
   h2o + deamino-nad+ -> amp c10h12n5o7p + 2 proton + nicotinate d-ribonucleotide  (cytosol)
   Genes: Enpp1 or Enpp3

21. Nicotinate D-Ribonucleotide Phosphohydrolase, EC 3.1.3.-, 3.1.3.5
   h2o + nicotinate d-ribonucleotide -> phosphate + nicotinate d-ribonucleoside  (cytosol)
   Genes: Nt5e or Nt5c2 or Nt5c1a or Nt5c or Nt5c1b or Nt5c3a

22. NAD kinase, EC 2.7.1.23
   atp c10h12n5o13p3 + nicotinamide adenine dinucleotide -> proton + nicotinamide adenine dinucleotide phosphate + adp c10h12n5o10p2  (cytosol)
   Genes: Nadk

23. Nicotinamide-Nucleotide Adenylyltransferase, Mitochondrial, EC 2.7.7.1, 2.7.7.18
   proton + atp c10h12n5o13p3 + nmn c11h14n2o8p -> nicotinamide adenine dinucleotide + diphosphate  (mitochondrion)
   Genes: Nmnat3

24. nicotinamide-nucleotide adenylyltransferase, EC 2.7.7.1, 2.7.7.18
   proton + atp c10h12n5o13p3 + nmn c11h14n2o8p -> diphosphate + nicotinamide adenine dinucleotide  (nucleus)
   Genes: Nmnat1 or Nmnat2

25. Nicotinate-Nucleotide Adenylyltransferase, Mitochondrial, EC 2.7.7.1, 2.7.7.18
   proton + atp c10h12n5o13p3 + nicotinate d-ribonucleotide -> diphosphate + deamino-nad+  (mitochondrion)
   Genes: Nmnat3

26. nicotinate-nucleotide adenylyltransferase, EC 2.7.7.1, 2.7.7.18
   proton + atp c10h12n5o13p3 + nicotinate d-ribonucleotide -> diphosphate + deamino-nad+  (nucleus)
   Genes: Nmnat1

27. Deamido-NAD+:Ammonia Ligase (AMP-Forming)
   atp c10h12n5o13p3 + deamino-nad+ + ammonium -> proton + diphosphate + nicotinamide adenine dinucleotide + amp c10h12n5o7p  (nucleus)
   Genes: Nadsyn1

28. nicotinate-nucleotide diphosphorylase (carboxylating), EC 2.4.2.19
   2 proton + 5-phospho-alpha-d-ribose 1-diphosphate + quinolinic acid -> diphosphate + co2 + nicotinate d-ribonucleotide  (cytosol)
   Genes: Qprt

29. ribosylnicotinamide kinase, EC 2.7.1.22
   atp c10h12n5o13p3 + n ribosylnicotinamide c11h15n2o5 -> proton + adp c10h12n5o10p2 + nmn c11h14n2o8p  (cytosol)
   Genes: LOC100751894 or Nmrk2

Subsystem: NAD METABOLISM